One subsystem of gapfilled_cpd00048_c0 (C-CoMP-STC/GEM-mit1002), a genome-scale metabolic model of an organism or community that the file does not name: 7 reactions and 5 genes.
The model file names no subsystems; reactions are grouped by the subsystem or pathway that their identifiers have in BiGG, VMH, KEGG or MetaCyc, so a group may be only a fragment of its pathway.

- D-arabino-6-Phospho-hex-3-ulose <=> D-fructose-6-phosphate in the cytosol. D-arabino-hex-3-ulose-6-phosphate isomerase (EC 5.3.1.27), no gene assigned.
- ATP + D-fructose-6-phosphate => ADP + H+ + D-fructose-1,6-bisphosphate in the cytosol. ATP:D-fructose-6-phosphate 1-phosphotransferase (EC 2.7.1.11), encoded by 1912.
- H2O + D-fructose-1,6-bisphosphate => Phosphate + D-fructose-6-phosphate in the cytosol. D-Fructose-1,6-bisphosphate 1-phosphohydrolase (EC 3.1.3.11), encoded by 162.
- D-fructose-1,6-bisphosphate <=> Glycerone-phosphate + Glyceraldehyde3-phosphate in the cytosol. D-fructose-1,6-bisphosphate D-glyceraldehyde-3-phosphate-lyase (glycerone-phosphate-forming) (EC 4.1.2.13), encoded by 842.
- NAD + S-(Hydroxymethyl)glutathione <=> NADH + H+ + S-Formylglutathione in the cytosol. S-(hydroxymethyl)glutathione dehydrogenase (EC 1.-.-.-, 1.1.1.284), encoded by 2985.
- H2O + S-Formylglutathione <=> GSH + Formate + H+ in the cytosol. S-Formylglutathione hydrolase (EC 3.1.2.12), encoded by 3305.
- GSH + Formaldehyde <=> S-(Hydroxymethyl)glutathione in the cytosol. S-(hydroxymethyl)glutathione synthase (EC 4.4.1.22), no gene assigned.

Subsystem: Methane metabolism